thioredoxin pathway in an organism or community that the file does not name
Subsystem of B_fragilis_NCTC9343 (cumbof/muODE), a genome-scale metabolic model of an organism or community that the file does not name. It holds 3 reactions and 1 gene.

reaction | equation | compartment | EC | gene rule | PMID
rxn05289_c0: NADPH:oxidized-thioredoxin oxidoreductase | H+ + NADPH + trdox => NADP + trdrd | cytosol | 1.8.1.9 | NC_003228_3_908 | -
rxn05910_c0: L-cysteine,glutathione:NADP+ oxidoreductase (disulfide-forming) | NADPH + S-Glutathionyl-L-cysteine => GSH + NADP + L-Cysteine | cytosol | 1.8.1.9 | NC_003228_3_908 | -
rxn16213_c0: methaneselenol:NADP+ oxidoreductase | 2 H+ + 2 NADPH + Methylselenic acid => 2 H2O + 2 NADP + Methaneselenol | cytosol | 1.8.1.9 | NC_003228_3_908 | -